ArabidopsisCoreModel (emilpaulitz/PCM), a genome-scale metabolic model of Arabidopsis thaliana: subsystems with one or two reactions (part 2 of 4)

1. D-Ribulose-5-phosphate 3-epimerase, EC 5.1.3.1
   Ribulose 5-phosphate <-> Xylulose 5-phosphate  (chloroplast)
   Genes: RPE
Subsystem: Oxidative phosphate pentose cycle,MetaCyc:Calvin-Benson-Bassham cycle,MetaCyc:Rubisco shunt,MetaCyc:pentose phosphate pathway (non-oxidative branch) I,Pentose phosphate pathway

1. malonyl-CoA:[acyl-carrier-protein] S-malonyltransferase, EC 2.3.1.39, 2.3.1.85, 2.3.1.86, 2.3.1.-
   Acyl-carrier protein + [FA0705] CoA 3:1;O2 [Malonyl-Coenzyme A] <-> Malonyl-acyl-carrier-protein + Coenzyme A  (chloroplast)
   Genes: EMB3147
Subsystem: fatty acid synthesis,Fatty acid metabolism

1. L-Homoserine:NAD+ oxidoreductase, EC 1.1.1.3
   NAD+ + Homoserine <-> H+ + Nicotinamide adenine dinucleotide - reduced + Aspartate 4-semialdehyde  (chloroplast)
   Genes: AK-HSDH I or AK-HSDH II
Subsystem: Glycine, serine and threonine metabolism,Cysteine and methionine metabolism,Lysine biosynthesis,

1. L-homoserine:NADP+ oxidoreductase, EC 1.1.1.3
   Nicotinamide adenine dinucleotide phosphate + Homoserine <-> H+ + Nicotinamide adenine dinucleotide phosphate - reduced + Aspartate 4-semialdehyde  (chloroplast)
   Genes: AK-HSDH I or AK-HSDH II
Subsystem: Glycine, serine and threonine metabolism,Cysteine and methionine metabolism,Lysine biosynthesis

1. Phosphoenolpyruvate:D-erythrose-4-phosphate C-(1-carboxyvinyl)transferase (phosphate hydrolysing, 2-carboxy-2-oxoethyl-forming), EC 2.5.1.54
   H2O + Phosphoenolpyruvate + Erythrose 4-phosphate <-> Orthophosphate + 3-Deoxy-D-arabino-heptulosonate-7-phosphate  (chloroplast)
   Genes: AT1G22410 or DHS2 or DHS1
2. 2-Dehydro-3-deoxy-D-arabino-heptonate 7-phosphate phosphate-lyase (cyclyzing), EC 4.2.3.4
   3-Deoxy-D-arabino-heptulosonate-7-phosphate -> Orthophosphate + 3-Dehydroquinate  (chloroplast)
   Genes: AT5G66120
Subsystem: Shikimate Pathway,MetaCyc:3-dehydroquinate biosynthesis I

1. isocitrate hydro-lyase (cis-aconitate-forming), EC 4.2.1.3
   Isocitrate <-> H2O + cis-Aconitate  (chloroplast)
   Genes: ACO3 or ACO2 or ACO1
Subsystem: Glyoxylate and dicarboxylate metabolism,2-Oxocarboxylic acid metabolism

1. L-Isoleucine:2-oxoglutarate aminotransferase, EC 2.6.1.42
   H+ + 2-Oxoglutarate + L-Isoleucine <-> L-Glutamate + (S)-3-Methyl-2-oxopentanoic acid  (chloroplast)
   Genes: BCAT3 or ATBCAT-5
Subsystem: Valine, leucine and isoleucine biosynthesis,2-Oxocarboxylic acid metabolism,Valine, leucine and isoleucine degradation,Glucosinolate biosynthesis,MetaCyc:L-isoleucine degradation I,MetaCyc:L-isoleucine biosynthesis I (from threonine)

1. N2-Acetyl-L-ornithine:L-glutamate N-acetyltransferase, EC 2.3.1.35
   H+ + L-Glutamate + N-Acetylornithine -> L-Ornithine + N-Acetyl-L-glutamate  (chloroplast)
   Genes: AT2G37500
Subsystem: Arginine and proline metabolism,2-Oxocarboxylic acid metabolism,MetaCyc:L-arginine biosynthesis II (acetyl cycle)

1. L-serine hydro-lyase [adding 1-C-(indol-3-yl)glycerol 3-phosphate; L-tryptophan and glyceraldehyde-3-phosphate-forming], EC 4.2.1.20
   L-Serine + Indoleglycerol phosphate -> H2O + 2 H+ + D-Glyceraldehyde 3-phosphate + L-Tryptophan  (chloroplast)
   Genes: (TSA1 and TSB2) or (TSA1 and TSB1)
Subsystem: Glycine, serine and threonine metabolism,Phenylalanine, tyrosine and tryptophan biosynthesis,

1. LL-2,6-Diaminoheptanedioate 2-epimerase, EC 5.1.1.7
   Diaminopimelate <-> meso-Diaminopimelate  (chloroplast)
   Genes: AT3G53580
2. LL-2,6-diaminoheptanedioate:2-oxoglutarate aminotransferase, EC 2.6.1.83
   2-Oxoglutarate + Diaminopimelate <-> H2O + H+ + L-Glutamate + 2,3,4,5-Tetrahydrodipicolinate  (chloroplast)
   Genes: AGD2
Subsystem: Lysine biosynthesis,MetaCyc:L-lysine biosynthesis VI

1. beta-D-glucose-6-phosphate:NADP+ 1-oxoreductase, EC 1.1.1.49
   D-Glucose 6-phosphate + Nicotinamide adenine dinucleotide phosphate -> H+ + Nicotinamide adenine dinucleotide phosphate - reduced + Glucono-delta-lactone-6-phosphate  (chloroplast)
   Genes: G6PD4 or G6PD3 or G6PD2 or G6PD1
Subsystem: Oxidative phosphate pentose cycle

1. alpha-D-Glucose 6-phosphate ketol-isomerase, EC 5.3.1.9, 5.1.3.15
   alpha-D-Glucose 6-phosphate <-> 2 H+ + D-Glucose 6-phosphate  (chloroplast)
   Genes: PGI1
Subsystem: Oxidative phosphate pentose cycle,

1. alpha-D-Glucose 6-phosphate ketol-isomerase, EC 5.3.1.9
   alpha-D-Glucose 6-phosphate <-> D-Fructose 6-phosphate  (chloroplast)
   Genes: PGI1
Subsystem: Oxidative phosphate pentose cycle,MetaCyc:sucrose biosynthesis I (from photosynthesis),MetaCyc:glycolysis I (from glucose 6-phosphate),MetaCyc:sucrose biosynthesis II,MetaCyc:GDP-mannose biosynthesis,MetaCyc:UDP-N-acetyl-D-glucosamine biosynthesis II,MetaCyc:gluconeogenesis I,MetaCyc:starch biosynthesis,MetaCyc:sucrose degradation II (sucrose synthase),MetaCyc:sucrose degradation III (sucrose invertase),Starch and sucrose metabolism

1. 2,3-Dihydroxy-3-methylbutanoate:NADP+ oxidoreductase (isomerizing), EC 1.1.1.86
   H+ + 2-Acetolactate + Nicotinamide adenine dinucleotide phosphate - reduced <-> Nicotinamide adenine dinucleotide phosphate + (R)-2,3-dihydroxy-3-methylbutanoate  (chloroplast)
   Genes: AT3G58610
Subsystem: MetaCyc:L-valine biosynthesis

1. 3-dehydroquinate hydro-lyase, EC 4.2.1.10
   3-Dehydroquinate <-> H2O + 3-Dehydroshikimate  (chloroplast)
   Genes: MEE32
Subsystem: Shikimate Pathway,MetaCyc:chorismate biosynthesis from 3-dehydroquinate,MetaCyc:gallate biosynthesis

1. (spontaneous)
   L-glutamic <-> H2O + H+ + 1-Pyrroline-5-carboxylate  (chloroplast)
Subsystem: Arginine and proline metabolism,MetaCyc:L-citrulline biosynthesis,MetaCyc:L-arginine degradation VI (arginase 2 pathway),MetaCyc:L-proline biosynthesis I (from L-glutamate),MetaCyc:L-proline degradation I,MetaCyc:L-Ndelta-acetylornithine biosynthesis,MetaCyc:L-proline biosynthesis III (from L-ornithine)

1. O3-Acetyl-L-serine acetate-lyase (adding hydrogen sulfide), EC 2.5.1.47
   O-Acetyl-L-serine + Hydrogen selenide -> H+ + Acetate + L-Selenocysteine  (chloroplast)
   Genes: OASB or CS26
2. selenocystathionine L-homocysteine-lyase (deaminating), EC 4.4.1.13
   H2O + L-Selenocystathionine -> Pyruvate + Ammonia + Selenohomocysteine  (chloroplast)
   Genes: CBL
Subsystem: Selenocompound metabolism,MetaCyc:seleno-amino acid biosynthesis (plants)

1. carotenoid beta-end group lyase (decyclizing), EC 5.5.1.19
   Lycopene -> gamma-carotene  (chloroplast)
   Genes: LYC
2. carotenoid beta-end group lyase (decyclizing), EC 5.5.1.19
   gamma-carotene -> beta-Carotene  (chloroplast)
   Genes: LYC
Subsystem: Carotenoid metabolism,MetaCyc:beta-carotene biosynthesis

1. 2,3,4,5-tetrahydrodipicolinate:NAD+ 4-oxidoreductase, EC 1.17.1.8
   H2O + NAD+ + 2,3,4,5-Tetrahydrodipicolinate <-> H+ + Nicotinamide adenine dinucleotide - reduced + (2S,4S)-4-Hydroxy-2,3,4,5-tetrahydrodipicolinate  (chloroplast)
   Genes: AT2G44040 or AT3G59890
2. 2,3,4,5-tetrahydrodipicolinate:NADP+ 4-oxidoreductase, EC 1.17.1.8
   H2O + Nicotinamide adenine dinucleotide phosphate + 2,3,4,5-Tetrahydrodipicolinate <-> H+ + Nicotinamide adenine dinucleotide phosphate - reduced + (2S,4S)-4-Hydroxy-2,3,4,5-tetrahydrodipicolinate  (chloroplast)
   Genes: AT2G44040 or AT3G59890
Subsystem: Lysine biosynthesis

1. 5-Methyltetrahydropteroyltri-L-glutamate:L-homocysteine S-methyltransferase, EC 2.1.1.14
   L-Homocysteine + 5-Methyltetrahydropteroyltri-L-glutamate -> L-Methionine + Tetrahydropteroyltri-L-glutamate  (chloroplast)
   Genes: MS2 or ATMS1 or MS3
Subsystem: Cysteine and methionine metabolism,MetaCyc:L-methionine biosynthesis II,MetaCyc:S-adenosyl-L-methionine salvage II

1. (R)-2,3-dihydroxy-3-methylbutanoate:NADP+ oxidoreductase (isomerizing), EC 1.1.1.86
   Nicotinamide adenine dinucleotide phosphate + (R)-2,3-dihydroxy-3-methylbutanoate <-> H+ + 2-Acetolactate + Nicotinamide adenine dinucleotide phosphate - reduced  (chloroplast)
   Genes: AT3G58610
Subsystem: Pantothenate and CoA biosynthesis,MetaCyc:L-valine biosynthesis

1. (R)-2,3-Dihydroxy-3-methylbutanoate:NADP+ oxidoreductase (isomerizing), EC 1.1.1.86
   Nicotinamide adenine dinucleotide phosphate + (R)-2,3-dihydroxy-3-methylbutanoate <-> H+ + Nicotinamide adenine dinucleotide phosphate - reduced + 3-Hydroxy-3-methyl-2-oxobutanoic acid  (chloroplast)
   Genes: AT3G58610
2. (R)-2,3-Dihydroxy-3-methylpentanoate:NADP+ oxidoreductase (isomerizing), EC 1.1.1.86
   Nicotinamide adenine dinucleotide phosphate + (R)-2,3-Dihydroxy-3-methylpentanoate <-> H+ + Nicotinamide adenine dinucleotide phosphate - reduced + (R)-3-Hydroxy-3-methyl-2-oxopentanoate  (chloroplast)
   Genes: AT3G58610
Subsystem: Valine, leucine and isoleucine biosynthesis,2-Oxocarboxylic acid metabolism

1. (R)-2,3-Dihydroxy-3-methylbutanoate hydro-lyase, EC 4.2.1.9
   (R)-2,3-dihydroxy-3-methylbutanoate <-> H2O + 3-Methyl-2-oxobutanoate  (chloroplast)
   Genes: AT3G23940
Subsystem: Valine, leucine and isoleucine biosynthesis,Pantothenate and CoA biosynthesis,2-Oxocarboxylic acid metabolism,MetaCyc:L-valine biosynthesis

1. (S)-2-Aceto-2-hydroxybutanoate:NADP+ oxidoreductase (isomerizing), EC 1.1.1.86
   (S)-2-Aceto-2-hydroxybutanoate <-> (R)-3-Hydroxy-3-methyl-2-oxopentanoate  (chloroplast)
   Genes: AT3G58610
Subsystem: Valine, leucine and isoleucine biosynthesis,2-Oxocarboxylic acid metabolism,

1. (R)-2,3-Dihydroxy-3-methylpentanoate hydro-lyase, EC 4.2.1.9
   (R)-2,3-Dihydroxy-3-methylpentanoate -> H2O + (S)-3-Methyl-2-oxopentanoic acid  (chloroplast)
   Genes: AT3G23940
2. pyruvate:2-oxobutanoate acetaldehydetransferase (decarboxylating), EC 2.2.1.6
   2 H+ + Pyruvate + 2-Oxobutanoate -> CO2 + (S)-2-Aceto-2-hydroxybutanoate  (chloroplast)
   Genes: CSR1
Subsystem: Valine, leucine and isoleucine biosynthesis,2-Oxocarboxylic acid metabolism,MetaCyc:L-isoleucine biosynthesis I (from threonine)

1. 2-Phospho-4-(cytidine 5'-diphospho)-2-C-methyl-D-erythritol CMP-lyase (cyclizing), EC 4.6.1.12
   2-Phospho-4-cytidine_5-diphospho-2-C-methyl-D-erythritol -> Cytidine 5-monophosphate + 2-C-Methyl-D-erythritol 2 4-cyclodiphosphate  (chloroplast)
   Genes: ISPF
Subsystem: terpenoid backbone biosynthesis,MetaCyc:methylerythritol phosphate pathway I,MetaCyc:methylerythritol phosphate pathway II

1. isopentenyl-diphosphate:ferredoxin oxidoreductase, EC 1.17.7.4
   2 H+ + 2 Reduced ferredoxin + [PR0101] 1-Hydroxy-2-methyl-2-butenyl_4-diphosphate -> H2O + 2 Oxidized ferredoxin + [PR0101] Isopentenyl_diphosphate  (chloroplast)
   Genes: HDR
2. dimethylallyl diphosphate:ferredoxin oxidoreductase, EC 1.17.7.4
   2 H+ + 2 Reduced ferredoxin + [PR0101] 1-Hydroxy-2-methyl-2-butenyl_4-diphosphate -> H2O + 2 Oxidized ferredoxin + Dimethylallyl_diphosphate  (chloroplast)
   Genes: HDR
Subsystem: terpenoid backbone biosynthesis,MetaCyc:methylerythritol phosphate pathway II

1. zeaxanthin,NADH:oxygen oxidoreductase, EC 1.14.15.21
   2 H+ + O2 + 2 Reduced ferredoxin + Zeaxanthin -> H2O + 2 Oxidized ferredoxin + Antheraxanthin  (chloroplast)
   Genes: ABA1
2. zeaxanthin,NADH:oxygen oxidoreductase, EC 1.14.15.21
   2 H+ + O2 + 2 Reduced ferredoxin + Antheraxanthin -> H2O + 2 Oxidized ferredoxin + Violaxanthin  (chloroplast)
   Genes: ABA1
Subsystem: Carotenoid metabolism,MetaCyc:violaxanthin, antheraxanthin and zeaxanthin interconversion

1. violaxanthin-neoxanthin isomerase (epoxide-opening), EC 5.3.99.9
   Violaxanthin <-> neoxanthin  (chloroplast)
2. rxn04758, EC 1.14.15.24
   neoxanthin <-> 9'-cis-Neoxanthin  (chloroplast)
   Genes: BETA-OHASE 1 or BETA-OHASE 2
Subsystem: ABA precursors,MetaCyc:neoxanthin biosynthesis

1. 9'-cis-Neoxanthin:9-cis-epoxycarotenoid dioxygenase, EC 1.13.11.51
   O2 + 9'-cis-Neoxanthin <-> Xanthoxin + C25-Allenic-apo-aldehyde  (chloroplast)
   Genes: NCED3 or NCED2
Subsystem: ABA precursors,MetaCyc:abscisic acid biosynthesis

1. L-cysteine:[enzyme]-cysteine sulfurtransferase, EC 2.8.1.7
   L-Cysteine + [Enzyme]-cysteine <-> L-Alanine + [Enzyme]-S-sulfanylcysteine  (chloroplast)
   Genes: CPNIFS
2. thiamin diphosphate phosphohydrolase, EC 3.6.1.15
   H2O + ThPP, Thiamine pyrophosphate <-> H+ + Orthophosphate + Thiamin monophosphate  (chloroplast)
   Note: Enzyme unknown. Rxn required for thiamine metabolism
Subsystem: Thiamine metabolism

1. beta-carotene,reduced ferredoxin [iron-sulfur] cluster:oxygen 3-oxidoreductase, EC 1.14.15.24
   2 H+ + O2 + 2 Reduced ferredoxin + beta-Carotene -> H2O + 2 Oxidized ferredoxin + beta-Cryptoxanthin  (chloroplast)
   Genes: BETA-OHASE 1 or BETA-OHASE 2
2. beta-cryptoxanthin,reduced ferredoxin [iron-sulfur] cluster:oxygen 3-oxidoreductase, EC 1.14.15.24
   2 H+ + O2 + 2 Reduced ferredoxin + beta-Cryptoxanthin -> H2O + 2 Oxidized ferredoxin + Zeaxanthin  (chloroplast)
   Genes: BETA-OHASE 1 or BETA-OHASE 2
Subsystem: Carotenoid metabolism,MetaCyc:zeaxanthin biosynthesis

1. rxn07456, EC 6.3.5.5
   2 Adenosine triphosphate + Ammonia + Bicarbonate -> 2 H+ + 2 Adenosine diphosphate + Orthophosphate + Carbamoyl phosphate  (chloroplast)
   Genes: CARB or CARA
Subsystem: MetaCyc:urea cycle

1. Plastoquinol:oxidized-plastocyanin oxidoreductase, EC 7.1.1.6
   2 H+ [chloroplast] + 2 Oxidized plastocyanin [chloroplast] + Plastoquinol-9 [chloroplast] -> 2 Reduced plastocyanin [chloroplast] + Plastoquinone-9 [chloroplast] + 4 H+ [thylakoidLumen]
   Genes: PETC
2. ferredoxin---quinone oxidoreductase (H+-translocating); NDH-1L complex; 7.1.1.10, EC 7.1.1.-
   6 H+ [chloroplast] + 2 Reduced ferredoxin [chloroplast] + Plastoquinone-9 [chloroplast] -> 2 Oxidized ferredoxin [chloroplast] + Plastoquinol-9 [chloroplast] + 4 H+ [thylakoidLumen]
   Genes: ndhJ or ndhK or ndhC or AtCg00890 or ndhF or ndhD or ndhE or ndhG or ndhI or ndhA or ndhH or AtCg01250 or PnsL2 or PnsB1 or PnsB4 or NdhL or NdhO or PnsL1 or PnsL3 or PnsB3 or NdhM or PnsL4 or Pnsl5 or PnsB5 or NdhN
   Note: 10.7554/eLife.49305
Subsystem: Lightreactions

1. sedoheptulose-7-phosphate:D-glyceraldehyde-3-phosphate glyceronetransferase, EC 2.2.1.2
   2 H+ + D-Glyceraldehyde 3-phosphate + Sedoheptulose 7-phosphate <-> D-Fructose 6-phosphate + Erythrose 4-phosphate  (chloroplast)
   Genes: TRA2
Subsystem: Oxidative phosphate pentose cycle,MetaCyc:Rubisco shunt,MetaCyc:pentose phosphate pathway (non-oxidative branch) I,Pentose phosphate pathway

1. alpha-D-glucose 1,6-phosphomutase, EC 5.4.2.2
   2 H+ + Glucose 1-phosphate <-> D-Glucose 6-phosphate  (chloroplast)
   Genes: PGM
Subsystem: Starch and sucrose metabolism,MetaCyc:glucose and glucose-1-phosphate degradation,MetaCyc:sucrose biosynthesis II,MetaCyc:D-galactose degradation I (Leloir pathway),MetaCyc:GDP-alpha-D-glucose biosynthesis,MetaCyc:dTDP-beta-L-rhamnose biosynthesis,MetaCyc:UDP-alpha-D-glucose biosynthesis,MetaCyc:starch biosynthesis,MetaCyc:sucrose degradation II (sucrose synthase),Starch and sucrose metabolism

1. L-ascorbate peroxidase, EC 1.11.1.11
   2 Ascorbate + Hydrogen peroxide -> 2 H2O + 2 Monodehydroascorbate  (chloroplast)
   Genes: TAPX or SAPX
Subsystem: Water-water cycle,MetaCyc:ascorbate glutathione cycle

1. carbonate hydro-lyase (carbon-dioxide-forming), EC 4.2.1.1
   H+ + Bicarbonate <-> H2O + CO2  (chloroplast)
   Genes: CA1 or BCA5 or CA2
Subsystem: Nitrogen metabolism,MetaCyc:cyanate degradation,MetaCyc:CO2 fixation into oxaloacetate (anaplerotic)

1. glycolate transporter
   Glycolate [chloroplast] -> Glycolate [cytosol] Closed in the default model.
2. glycerate transporter
   Glycerate [chloroplast] -> Glycerate [cytosol] Closed in the default model.
Subsystem: photorespiration,transport

1. AGN dehydratase, EC 4.2.1.91
   H+ + Arogenate -> H2O + CO2 + L-Phenylalanine  (chloroplast)
   Genes: ADT6 or ADT1 or PD1 or ADT2 or ADT4 or ADT5
Subsystem: MetaCyc:L-phenylalanine biosynthesis II,Phenylalanine, tyrosine and tryptophan biosynthesis

1. AICAR transformylase, EC 2.1.2.3
   10-Formyltetrahydrofolate + 5-amino-1-(5-phospho-D-ribosyl)imidazole-4-carboxamide -> 5,6,7,8-Tetrahydrofolate + 5-Formamidoimidazole-4-carboxamide ribotide  (chloroplast)
   Genes: AT2G35040
2. MTHF_nfgar formyltransferase, EC 2.1.2.2
   10-Formyltetrahydrofolate + 5-phosphoribosylglycineamide -> H+ + 5,6,7,8-Tetrahydrofolate + 5-phosphoribosyl-formylglycinamide  (chloroplast)
   Genes: AT1G31220
Subsystem: IMP synthesis

1. AL synthase, EC 2.2.1.6, 1.2.4.1
   H+ + Pyruvate + ThPP, Thiamine pyrophosphate -> CO2 + 2-(alpha-Hydroxyethyl)thiamine diphosphate  (chloroplast)
   Genes: CSR1
Subsystem: Valine, leucine and isoleucine biosynthesis,

1. APS reductase, EC 1.8.4.9
   2 Glutathione + Adenosine 5-phosphosulfate -> 2 H+ + Adenosine 5-phosphate + Glutathione disulfide + Sulfite  (chloroplast)
   Genes: APR2 or APR1 or APR3
Subsystem: sulfur assimilation,MetaCyc:assimilatory sulfate reduction II

1. ATP sulfurylase, EC 2.7.7.4
   H+ + Adenosine triphosphate + Sulfate -> Diphosphate, Pyrophosphate + Adenosine 5-phosphosulfate  (chloroplast)
   Genes: APS2 or APS1 or APS3 or APS4
Subsystem: sulfur assimilation,MetaCyc:sulfate activation for sulfonation,MetaCyc:assimilatory sulfate reduction II,MetaCyc:assimilatory sulfate reduction IV

1. CBP synthase, EC 6.3.5.5
   H2O + 2 Adenosine triphosphate + L-Glutamine + Bicarbonate -> 2 H+ + 2 Adenosine diphosphate + Orthophosphate + L-Glutamate + Carbamoyl phosphate  (chloroplast)
   Genes: CARB and CARA
Subsystem: UMP synthesis,Arginine and proline metabolism,MetaCyc:L-arginine biosynthesis II (acetyl cycle),MetaCyc:UMP biosynthesis I,MetaCyc:L-arginine biosynthesis I (via L-ornithine),MetaCyc:ornithine-citrulline shuttle

1. CTH synthase, EC 2.5.1.48
   L-Cysteine + O-Phosphohomoserine -> Orthophosphate + Cystathionine  (chloroplast)
   Genes: MTO1
2. 3-mercaptopyruvate:sulfide sulfurtransferase, EC 2.8.1.2
   Mercaptopyruvate + Thioredoxin -> 2 H+ + Pyruvate + Hydrogen sulfide + Thioredoxin disulfide  (chloroplast)
   Note: Evidence and GPR from Uniprot or BRENDA
Subsystem: Cysteine and methionine metabolism

1. FGAM_L-glutamate amido-ligase, EC 6.3.5.3
   H2O + Adenosine triphosphate + L-Glutamine + 5-phosphoribosyl-formylglycinamide -> H+ + Adenosine diphosphate + Orthophosphate + L-Glutamate + 5-phosphoribosyl-N-formyl glycineamidine  (chloroplast)
   Genes: PUR4
2. PRAM_GAR lygase, EC 6.3.4.13
   Adenosine triphosphate + Glycine + 5-phospho-beta-D-ribosylaminium -> H+ + Adenosine diphosphate + Orthophosphate + 5-phosphoribosylglycineamide  (chloroplast)
   Genes: PUR2
Subsystem: IMP synthesis,MetaCyc:5-aminoimidazole ribonucleotide biosynthesis I

1. 2-Formamido-5-phospo-ribosyl acetamide cyclo-ligase, EC 6.3.3.1
   Adenosine triphosphate + 5-phosphoribosyl-N-formyl glycineamidine -> H+ + Adenosine diphosphate + Orthophosphate + 5-Aminoimidazole ribonucleotide  (chloroplast)
   Genes: PUR5
Subsystem: IMP synthesis,MetaCyc:5-aminoimidazole ribonucleotide biosynthesis I,Thiamine metabolism

1. Gln synthetase, EC 6.3.1.2
   Adenosine triphosphate + Ammonia + L-Glutamate -> H+ + Adenosine diphosphate + Orthophosphate + L-Glutamine  (chloroplast)
   Genes: GLN1;5 or GSR2 or GLN1.3 or GLN1;4 or GS2 or GSR 1
Subsystem: glutamine synthesis,MetaCyc:ammonia assimilation cycle I,MetaCyc:L-arginine biosynthesis II (acetyl cycle),MetaCyc:glutamate-glutamine shuttle,MetaCyc:L-glutamine biosynthesis I,MetaCyc:Inorganic Nitrogen Assimilation,MetaCyc:ornithine-citrulline shuttle,MetaCyc:ammonia assimilation cycle II

1. H-Ser kinase, EC 2.7.1.39
   Adenosine triphosphate + Homoserine -> H+ + Adenosine diphosphate + O-Phosphohomoserine  (chloroplast)
   Genes: HSK
Subsystem: Cysteine and methionine metabolism,MetaCyc:L-methionine biosynthesis II,MetaCyc:L-threonine biosynthesis,Glycine, serine and threonine metabolism

1. IMP_L-Aspartate ligase, EC 6.3.4.4
   L-Aspartate + Guanosine triphosphate + Inosine 5-Monophosphate -> 2 H+ + Orthophosphate + Guanosine diphosphate + adenylo-succinate  (chloroplast)
   Genes: ADSS
Subsystem: Purine metabolism,MetaCyc:adenosine ribonucleotides de novo biosynthesis

1. For dehydrogenase, EC 1.2.1.2
   CO2 + Nicotinamide adenine dinucleotide - reduced <-> NAD+ + Formate  (chloroplast)
   Genes: FDH
Subsystem: THF recycling,

1. NAD kinase, EC 2.7.1.23
   Adenosine triphosphate + NAD+ -> H+ + Adenosine diphosphate + Nicotinamide adenine dinucleotide phosphate  (chloroplast)
   Genes: NADK2
Subsystem: NADP synthesis,MetaCyc:NADP biosynthesis,MetaCyc:NAD(P)/NADPH interconversion

1. Fd-NO2 reductase, EC 1.7.7.1
   8 H+ + Nitrite + 6 Reduced ferredoxin -> 2 H2O + Ammonia + 6 Oxidized ferredoxin  (chloroplast)
   Genes: NIR1
Subsystem: nitrate assimilation,MetaCyc:nitrate reduction II (assimilatory)

1. Phosphoglucomutase, EC 5.4.2.2
   D-Glucose 6-phosphate <-> Glucose 1-phosphate  (chloroplast)
   Genes: PGM3 or PGM2 or PGM
Subsystem: starch synthesis,Starch and sucrose metabolism,MetaCyc:glucose and glucose-1-phosphate degradation,MetaCyc:sucrose biosynthesis II,MetaCyc:D-galactose degradation I (Leloir pathway),MetaCyc:GDP-alpha-D-glucose biosynthesis,MetaCyc:dTDP-beta-L-rhamnose biosynthesis,MetaCyc:UDP-alpha-D-glucose biosynthesis,MetaCyc:starch biosynthesis,MetaCyc:sucrose degradation II (sucrose synthase),Starch and sucrose metabolism

1. PIMCAR carboxy-lyase, EC 4.1.1.21
   CO2 + 5-Aminoimidazole ribonucleotide -> H+ + 5-amino-1-(5-phosphonato-D-ribosyl)imidazolium-4-carboxylate  (chloroplast)
   Genes: AT2G37690
2. SAICAR synthetase, EC 6.3.2.6
   Adenosine triphosphate + L-Aspartate + 5-amino-1-(5-phosphonato-D-ribosyl)imidazolium-4-carboxylate -> 2 H+ + Adenosine diphosphate + Orthophosphate + (2S)-2-[5-amino-1-(5-O-phosphonato-beta-D-ribosyl)imidazole-4-carboxamido]succinate  (chloroplast)
   Genes: PUR7
Subsystem: IMP synthesis,MetaCyc:inosine-5'-phosphate biosynthesis II

1. inorganic PPiase, EC 3.6.1.1
   H2O + Diphosphate, Pyrophosphate -> H+ + 2 Orthophosphate  (chloroplast)
   Genes: PPa6
Subsystem: pyrophosphate recycling,

1. photosystem I, EC 1.97.1.12
   Photon + Oxidized ferredoxin + Reduced plastocyanin -> Reduced ferredoxin + Oxidized plastocyanin  (chloroplast)
   Genes: (psaB and psaA and psaI and psaJ and psaC and PSAD-2 and PSAO and PSAK and PSAF and PSAH2 and PSAG and PSAE-2 and PSI-P and PSAL and PSAN) or (psaB and psaA and psaI and psaJ and psaC and PSAD-2 and PSAO and PSAK and PSAF and PSAG and PSAE-2 and PSI-P and PSAH-1 and PSAL and PSAN) or (psaB and psaA and psaI and psaJ and psaC and PSAD-2 and PSAO and PSAK and PSAF and PSAH2 and PSAG and PSI-P and PSAL and PSAE-1 and PSAN) or (psaB and psaA and psaI and psaJ and psaC and PSAO and PSAK and PSAF and PSAH2 and PSAG and PSAE-2 and PSI-P and PSAD-1 and PSAL and PSAN) or (psaB and psaA and psaI and psaJ and psaC and PSAD-2 and PSAO and PSAK and PSAF and PSAG and PSI-P and PSAH-1 and PSAL and PSAE-1 and PSAN) or (psaB and psaA and psaI and psaJ and psaC and PSAO and PSAK and PSAF and PSAG and PSAE-2 and PSI-P and PSAH-1 and PSAD-1 and PSAL and PSAN) or (psaB and psaA and psaI and psaJ and psaC and PSAO and PSAK and PSAF and PSAH2 and PSAG and PSI-P and PSAD-1 and PSAL and PSAE-1 and PSAN) or (psaB and psaA and psaI and psaJ and psaC and PSAO and PSAK and PSAF and PSAG and PSI-P and PSAH-1 and PSAD-1 and PSAL and PSAE-1 and PSAN)
2. photosystem II, EC 1.10.3.9
   4 Photon [chloroplast] + 2 H2O [chloroplast] + 4 H+ [chloroplast] + 2 Plastoquinone-9 [chloroplast] -> O2 [chloroplast] + 2 Plastoquinol-9 [chloroplast] + 4 H+ [thylakoidLumen]
   Genes: (psbA and psbK and psbI and psbM and psbD and psbC and psbZ and psbJ and psbL and psbF and psbE and psbB and psbT and psbN and psbH and PSBP-1 and NPQ4 and PSBY and PSBR and PSBX and PSBW and PSBTN and PSBO2 and PSBQ-2) or (psbA and psbK and psbI and psbM and psbD and psbC and psbZ and psbJ and psbL and psbF and psbE and psbB and psbT and psbN and psbH and PSBP-1 and NPQ4 and PSBY and PSBR and PSBX and PSBW and PSBTN and PSBO2 and PSBQA) or (psbA and psbK and psbI and psbM and psbD and psbC and psbZ and psbJ and psbL and psbF and psbE and psbB and psbT and psbN and psbH and PSBP-1 and NPQ4 and PSBY and PSBR and PSBX and PSBW and PSBTN and PSBQ-2 and PSBO1) or (psbA and psbK and psbI and psbM and psbD and psbC and psbZ and psbJ and psbL and psbF and psbE and psbB and psbT and psbN and psbH and PSBP-1 and NPQ4 and PSBY and PSBR and PSBX and PSBW and PSBTN and PSBQA and PSBO1)
Subsystem: Lightreactions,Water-water cycle

1. Pyr kinase, EC 2.7.1.40
   H+ + Adenosine diphosphate + Phosphoenolpyruvate -> Adenosine triphosphate + Pyruvate  (chloroplast)
   Genes: (PKp3 and PKP-ALPHA) or (PKP-ALPHA and PKP-BETA1)
Subsystem: Glycolysis / Gluconeogenesis,MetaCyc:glycolysis I (from glucose 6-phosphate),MetaCyc:Rubisco shunt,MetaCyc:glycolysis IV,MetaCyc:glycolysis II (from fructose 6-phosphate)

1. Quinolinate synthase, EC 2.5.1.72
   Dihydroxyacetone phosphate + iminoaspartate -> 2 H2O + H+ + Orthophosphate + quinolinate  (chloroplast)
   Genes: QS
2. quinolinic acid phosphoribosyltransferase, EC 2.4.2.19
   2 H+ + 5-Phosphoribosyl 1-pyrophosphate + quinolinate -> CO2 + Diphosphate, Pyrophosphate + Nicotinic acid ribonucleotide  (chloroplast)
   Genes: QPT
Subsystem: NAD synthesis,MetaCyc:NAD de novo biosynthesis I

1. R5P diphosphokinase, EC 2.7.6.1
   Adenosine triphosphate + D-Ribose 5-phosphate -> H+ + 5-Phosphoribosyl 1-pyrophosphate + Adenosine 5-phosphate  (chloroplast)
   Genes: PRS3 or PRS2 or AT2G35390 or AT2G44530
Subsystem: PRPP synthesis

1. Ru5P kinase, EC 2.7.1.19
   Adenosine triphosphate + Ribulose 5-phosphate -> H+ + Adenosine diphosphate + Ribulose 1,5-bisphosphate  (chloroplast)
   Genes: PRK
2. RuBisCO, EC 4.1.1.39
   H2O + CO2 + Ribulose 1,5-bisphosphate -> 2 H+ + 2 (R)-3-phosphoglycerate + rubisco carboxylation/oxygenation constraint  (chloroplast)
   Genes: (rbcL and RBCS1A) or (rbcL and RBCS3B) or (rbcL and RBCS2B) or (rbcL and RBCS1B)
Subsystem: Calvin-Benson cycle,MetaCyc:Calvin-Benson-Bassham cycle,MetaCyc:Rubisco shunt

1. Ribokinase, EC 2.7.1.15
   Adenosine triphosphate + D-Ribose -> H+ + Adenosine diphosphate + D-Ribose 5-phosphate  (chloroplast)
   Genes: AT1G17160
Subsystem: ADN salvage,

1. SA kinase, EC 2.7.1.71
   Adenosine triphosphate + Shikimate -> H+ + Adenosine diphosphate + Shikimate 3-phosphate  (chloroplast)
   Genes: SK1 or SK2
Subsystem: MetaCyc:chorismate biosynthesis from 3-dehydroquinate,Shikimate Pathway

1. SO3 reductase, EC 1.8.7.1
   7 H+ + 6 Reduced ferredoxin + Sulfite -> 3 H2O + Hydrogen sulfide + 6 Oxidized ferredoxin  (chloroplast)
   Genes: SIR
Subsystem: sulfur assimilation,MetaCyc:assimilatory sulfate reduction IV,MetaCyc:assimilatory sulfate reduction II

1. UDPG epimerase, EC 5.1.3.2
   UDP-Glucose <-> UDP-alpha-D-galactose  (chloroplast)
   Genes: EMB2799
Subsystem: UDP-galactose synthesis,MetaCyc:D-galactose detoxification,MetaCyc:UDP-alpha-D-galactose biosynthesis,MetaCyc:D-galactose degradation I (Leloir pathway),MetaCyc:stachyose degradation

1. UDPG pyrophosphorylase, EC 2.7.7.9
   H+ + Uridine triphosphate + Glucose 1-phosphate <-> Diphosphate, Pyrophosphate + UDP-Glucose  (chloroplast)
   Genes: UGP3
Subsystem: pyrophosphate recycling,Starch and sucrose metabolism,MetaCyc:sucrose degradation II (sucrose synthase),MetaCyc:UDP-alpha-D-glucose biosynthesis,MetaCyc:sucrose biosynthesis II,MetaCyc:stachyose degradation,Starch and sucrose metabolism

1. G1P adenylyltransferase, EC 2.7.7.27
   H+ + Adenosine triphosphate + Glucose 1-phosphate -> Diphosphate, Pyrophosphate + ADP-Glucose  (chloroplast)
   Genes: (APS2 and APL2) or (APS2 and APL4) or (APS2 and APL3) or (APS2 and APL1) or (APL2 and ADG1) or (APL4 and ADG1) or (APL3 and ADG1) or (APL1 and ADG1)
Subsystem: starch synthesis,Starch and sucrose metabolism,MetaCyc:starch biosynthesis

1. A-CoA carboxylase, EC 6.4.1.2
   Adenosine triphosphate + [FA0705] CoA 2:0 [Acetyl coenzyme A] + Bicarbonate -> H+ + Adenosine diphosphate + Orthophosphate + [FA0705] CoA 3:1;O2 [Malonyl-Coenzyme A]  (chloroplast)
   Genes: (accD and CAC3 and BCCP2 and CAC2) or (accD and CAC3 and CAC1 and CAC2)
Subsystem: fatty acid synthesis,

1. glycerol 3-phosphate acyltransferase, EC 2.3.1.15
   sn-Glycerol 3-phosphate [chloroplast] + [FA0706] 16:0-acp [Hexadecanoyl-[acyl-carrier-protein]] [chloroplast] -> Acyl-carrier protein [chloroplast] + [GP1005] LPA(16:0/0:0) [chloroplastMembrane]
   Genes: ATS1 or SBT3.5 or AT1G32950 or SBT3.3
2. glycerol 3-phosphate acyltransferase, EC 2.3.1.15
   sn-Glycerol 3-phosphate [chloroplast] + [FA0706] 18:1(9Z)-acp [Oleoyl-(acyl-carrier-protein)] [chloroplast] -> Acyl-carrier protein [chloroplast] + [GP1005] LPA(18:1(9Z)/0:0), prokaryotic [chloroplastMembrane]
   Genes: ATS1 or SBT3.5 or AT1G32950 or SBT3.3
Subsystem: lysophosphatidic acid synthesis, chloroplast

1. 1-acyl-sn-glycerol-3-phosphate acyltransferase, EC 2.3.1.n4
   [FA0706] 16:0-acp [Hexadecanoyl-[acyl-carrier-protein]] [chloroplast] + [GP1005] LPA(16:0/0:0) [chloroplastMembrane] -> Acyl-carrier protein [chloroplast] + [GP1001] PA(16:0/16:0) [chloroplastMembrane]
   Genes: ATS2
2. 1-acyl-sn-glycerol-3-phosphate acyltransferase, EC 2.3.1.n4
   [FA0706] 16:0-acp [Hexadecanoyl-[acyl-carrier-protein]] [chloroplast] + [GP1005] LPA(18:1(9Z)/0:0), prokaryotic [chloroplastMembrane] -> Acyl-carrier protein [chloroplast] + [GP1001] PA(18:1(9Z)/16:0), prokaryotic [chloroplastMembrane]
   Genes: ATS2
Subsystem: phosphatidic acid synthesis, chloroplast

1. CDP-diacylglycerol synthase, EC 2.7.7.41
   H+ [chloroplast] + Cytidine triphosphate [chloroplast] + [GP1001] PA(18:1(9Z)/16:0), prokaryotic [chloroplastMembrane] -> Diphosphate, Pyrophosphate [chloroplast] + [GP1301] CDP-DG(18:1(9Z)/16:0), prokaryotic [chloroplastMembrane]
   Genes: CDS4 or CDS5 or AT4G26770
Subsystem: CDP-diacylglycerol synthesis, chloroplast

1. phosphatidylglycerol-phosphate synthase, EC 2.7.8.5
   sn-Glycerol 3-phosphate [chloroplast] + [GP1301] CDP-DG(18:1(9Z)/16:0), prokaryotic [chloroplastMembrane] -> H+ [chloroplast] + Cytidine 5-monophosphate [chloroplast] + [GP0501] PGP(18:1(9Z)/16:0), prokaryotic [chloroplastMembrane]
   Genes: PGP1 or PGPS2
Subsystem: phosphatidylglycerophosphate synthesis, chloroplast

1. sulfoquinovosyl transferase, EC 2.4.1.-
   [GL0201] DG(16:0/18:2(9Z,12Z)), eukaryotic [chloroplastMembrane] + UDP-6-sulfoquinovose [chloroplast] -> H+ [chloroplast] + Uridine diphosphate [chloroplast] + [GL0501] SQDG(16:0/18:2(9Z,12Z)), eukaryotic [chloroplastMembrane]
   Genes: SQD2
2. sn-2 acyl-lipid omega-3 desaturase, chloroplastic, EC 1.14.19.35
   2 H+ [chloroplast] + O2 [chloroplast] + 2 Reduced ferredoxin [chloroplast] + [GL0501] SQDG(16:0/18:2(9Z,12Z)), eukaryotic [chloroplastMembrane] -> 2 H2O [chloroplast] + 2 Oxidized ferredoxin [chloroplast] + [GL0501] SQDG(16:0/18:3(9Z,12Z,15Z)), eukaryotic [chloroplastMembrane]
   Genes: FAD7 or FAD8
Subsystem: sulfolipid synthesis, eukaryotic pathway

1. UDP-sulfoquinovose synthase, EC 3.13.1.1
   H+ + UDP-Glucose + Sulfite -> H2O + UDP-6-sulfoquinovose  (chloroplast)
   Genes: SQD1
Subsystem: glycerolipid metabolism,MetaCyc:sulfoquinovosyl diacylglycerol biosynthesis

1. Allene oxide synthase, EC 4.2.1.92
   [FA0200] FA 18:3;O2 [(9Z,11E,15Z)-(13S)-Hydroperoxyoctadeca-9,11,15-trienoate] [chloroplastMembrane] -> H2O [chloroplast] + [FA0200] FA 18:4;O [(9Z)-(13S)-12,13-Epoxyoctadeca-9,11,15-trienoate] [chloroplastMembrane]
   Genes: AOC4 or AOS
2. Allene oxide cyclase, EC 5.3.99.6
   [FA0200] FA 18:4;O [(9Z)-(13S)-12,13-Epoxyoctadeca-9,11,15-trienoate] -> [FA0201] FA 18:4;O [(15Z)-12-Oxophyto-10,15-dienoate]  (chloroplastMembrane)
   Genes: AOC4 or AOC1 or AOC2 or AOC3
Subsystem: oxylipin metabolism,MetaCyc:jasmonic acid biosynthesis